Lysine biosynthesis in an organism or community that the file does not name
Subsystem of SR_RA_Cellulose (itsamit/BovineGut), a genome-scale metabolic model of an organism or community that the file does not name. It holds 18 reactions and 9 genes.
The model file names no subsystems; reactions are grouped by the subsystem or pathway that their identifiers have in BiGG, VMH, KEGG or MetaCyc, so a group may be only a fragment of its pathway.

reaction | equation | compartment | EC | gene rule | PMID
N6-Acetyl-LL-2,6-diaminoheptanedioate amidohydrolase | N-acetyl-LL-2,6-diaminopimelate + H2O <-> Acetate + LL-2,6-Diaminopimelate | c0sr | 3.5.1.47 | fig|6666666.1104745.peg.1316 | -
LL-2,6-Diaminoheptanedioate 2-epimerase | LL-2,6-Diaminopimelate <-> meso-2,6-Diaminopimelate | c0sr | 5.1.1.7 | fig|6666666.1104745.peg.635 | -
meso-2,6-diaminoheptanedioate:NADP+ oxidoreductase (deaminating) | H2O + NADP + meso-2,6-Diaminopimelate <-> NADPH + NH3 + H+ + L-2-Amino-6-oxopimelate | c0sr | 1.4.1.16 | fig|6666666.1104745.peg.2056 | -
meso 2 6 diaminoheptanedioate carboxy lyase L lysine forming | H+ + meso-2,6-Diaminopimelate <-> CO2 + L-Lysine | c0sr | 4.1.1.20 | fig|6666666.1104745.peg.2110 | -
UDP N acetylmuramoyl L alanyl D glutamate L meso 2 6 diaminoheptanedioate gamma ligase ADP forming | ATP + UDP-N-acetylmuramoyl-L-alanyl-D-glutamate + meso-2,6-Diaminopimelate -> ADP + UDP-N-acetylmuramoyl-L-alanyl-D-gamma-glutamyl-meso-2-6-diaminopimelate + Phosphate + H+ | c0sr | 6.3.2.13 | unknown gene | -
UDP N acetylmuramoyl L alanyl D glutamyl meso 2 6 diaminoheptanedioate D alanyl D alanine ligaseADP forming | UDP-N-acetylmuramoyl-L-alanyl-D-gamma-glutamyl-meso-2-6-diaminopimelate + Ala-Ala + ATP -> Phosphate + H+ + UDP-N-acetylmuramoyl-L-alanyl-D-glutamyl-6-carboxy-L-lysyl-D-alanyl- D-alanine + ADP | c0sr | 6.3.2.10, 6.3.2.15 | unknown gene | -
LL-2,6-diaminoheptanedioate:2-oxoglutarate aminotransferase | 2-Oxoglutarate + LL-2,6-Diaminopimelate <-> H2O + L-Glutamate + H+ + tetrahydrodipicolinate | c0sr | 2.6.1.83 | fig|6666666.1104745.peg.993 | -
rxn03012 | tetrahydrodipicolinate + H2O + H+ -> L-2-Amino-6-oxopimelate | c0sr | 3.5.99.- | unknown gene | -
2,3,4,5-tetrahydrodipicolinate:NAD+ 4-oxidoreductase | H2O + NAD + tetrahydrodipicolinate <-> NADH + H+ + (2S,4S)-4-Hydroxy-2,3,4,5-tetrahydrodipicolinate | c0sr | 1.17.1.8 | - | -
L-aspartate-4-semialdehyde hydro-lyase [adding pyruvate and cyclizing; (2S,4S)-4-hydroxy-2,3,4,5-tetrahydrodipicolinate-forming] | Pyruvate + L-Aspartate4-semialdehyde <-> (2S,4S)-4-Hydroxy-2,3,4,5-tetrahydrodipicolinate + H2O + H+ | c0sr | 4.3.3.7 | - | -
meso-2,6-diaminoheptanedioate:NADP+ oxidoreductase (deaminating) | meso-2,6-Diaminopimelate + H2O + NADP <-> NADPH + NH3 + H+ + L-2-Amino-6-oxopimelate | c0ra | 1.4.1.16 | fig|6666666.1104744.peg.1416 | -
rxn03012 | L-2-Amino-6-oxopimelate <-> tetrahydrodipicolinate + H2O + H+ | c0ra | 3.5.99.- | unknown gene | -
2,3,4,5-tetrahydrodipicolinate:NAD+ 4-oxidoreductase | H2O + NAD + tetrahydrodipicolinate <-> (2S,4S)-4-Hydroxy-2,3,4,5-tetrahydrodipicolinate + NADH + H+ | c0ra | 1.17.1.8 | - | -
L-aspartate-4-semialdehyde hydro-lyase [adding pyruvate and cyclizing; (2S,4S)-4-hydroxy-2,3,4,5-tetrahydrodipicolinate-forming] | Pyruvate + L-Aspartate4-semialdehyde <-> H2O + H+ + (2S,4S)-4-Hydroxy-2,3,4,5-tetrahydrodipicolinate | c0ra | 4.3.3.7 | - | -
meso 2 6 diaminoheptanedioate carboxy lyase L lysine forming | H+ + meso-2,6-Diaminopimelate -> CO2 + L-Lysine | c0ra | 4.1.1.20 | fig|6666666.1104744.peg.1133 or fig|6666666.1104744.peg.4278 | -
LL-2,6-diaminoheptanedioate:2-oxoglutarate aminotransferase | LL-2,6-Diaminopimelate + 2-Oxoglutarate -> H2O + L-Glutamate + H+ + tetrahydrodipicolinate | c0ra | 2.6.1.83 | fig|6666666.1104744.peg.1626 | -
UDP N acetylmuramoyl L alanyl D glutamate L meso 2 6 diaminoheptanedioate gamma ligase ADP forming | ATP + UDP-N-acetylmuramoyl-L-alanyl-D-glutamate + meso-2,6-Diaminopimelate -> ADP + UDP-N-acetylmuramoyl-L-alanyl-D-gamma-glutamyl-meso-2-6-diaminopimelate + H+ + Phosphate | c0ra | 6.3.2.13 | unknown gene | -
UDP N acetylmuramoyl L alanyl D glutamyl meso 2 6 diaminoheptanedioate D alanyl D alanine ligaseADP forming | UDP-N-acetylmuramoyl-L-alanyl-D-gamma-glutamyl-meso-2-6-diaminopimelate + ATP + Ala-Ala -> ADP + UDP-N-acetylmuramoyl-L-alanyl-D-glutamyl-6-carboxy-L-lysyl-D-alanyl- D-alanine + H+ + Phosphate | c0ra | 6.3.2.10, 6.3.2.15 | unknown gene | -

Genes: fig|6666666.1104745.peg.635, fig|6666666.1104745.peg.1316, fig|6666666.1104745.peg.2056, fig|6666666.1104745.peg.2110, fig|6666666.1104745.peg.993, fig|6666666.1104744.peg.1416, fig|6666666.1104744.peg.1133, fig|6666666.1104744.peg.4278, fig|6666666.1104744.peg.1626